One subsystem of AGORA2 Clostridium sp SY8519, a genome-scale metabolic model of Clostridium sp SY8519, version 2.01: 8 reactions and 9 genes.

1. acetyl-CoA C-acyltransferase (butanoyl-CoA) (r), EC 2.3.1.16
   Acetyl-CoA + Butanoyl-CoA <-> 3-Oxohexanoyl-CoA + Coenzyme A  (cytosol)
   Genes: (1042156.7.peg.1776 or 1042156.7.peg.1508 or 1042156.7.peg.1110 or 1042156.7.peg.1532 or 1042156.7.peg.728 or 1042156.7.peg.1115) or (1042156.7.peg.1776 or 1042156.7.peg.1508 or 1042156.7.peg.1110 or 1042156.7.peg.1532 or 1042156.7.peg.728 or 1042156.7.peg.1115)

2. acetyl-CoA C-acyltransferase (hexanoyl-CoA) (r), EC 2.3.1.16
   Acetyl-CoA + Hexanoyl-CoA (n-C6:0CoA) <-> 3-Oxooctanoyl-CoA + Coenzyme A  (cytosol)
   Genes: 1042156.7.peg.1776 or 1042156.7.peg.1508 or 1042156.7.peg.1110 or 1042156.7.peg.1532 or 1042156.7.peg.728 or 1042156.7.peg.1115

3. acetyl-CoA C-acyltransferase (octanoyl-CoA) (r), EC 2.3.1.16
   Acetyl-CoA + Octanoyl-CoA (n-C8:0CoA) <-> 3-Oxodecanoyl-CoA + Coenzyme A  (cytosol)
   Genes: 1042156.7.peg.1776 or 1042156.7.peg.1508 or 1042156.7.peg.1110 or 1042156.7.peg.1532 or 1042156.7.peg.728 or 1042156.7.peg.1115

4. acetyl-CoA C-acyltransferase (decanoyl-CoA) (r), EC 2.3.1.16
   Acetyl-CoA + Decanoyl-CoA (n-C10:0CoA) <-> 3-Oxododecanoyl-CoA + Coenzyme A  (cytosol)
   Genes: 1042156.7.peg.1776 or 1042156.7.peg.1508 or 1042156.7.peg.1110 or 1042156.7.peg.1532 or 1042156.7.peg.728 or 1042156.7.peg.1115

5. acetyl-CoA C-acyltransferase (dodecanoyl-CoA) (r), EC 2.3.1.16
   Acetyl-CoA + Dodecanoyl-CoA (n-C12:0CoA) <-> 3-Oxotetradecanoyl-CoA + Coenzyme A  (cytosol)
   Genes: 1042156.7.peg.1776 or 1042156.7.peg.1508 or 1042156.7.peg.1110 or 1042156.7.peg.1532 or 1042156.7.peg.728 or 1042156.7.peg.1115

6. acetyl-CoA C-acyltransferase (tetradecanoyl-CoA) (r), EC 2.3.1.16
   Acetyl-CoA + Tetradecanoyl-CoA (n-C14:0CoA) <-> 3-oxopalmitoyl-CoA(4-) + Coenzyme A  (cytosol)
   Genes: 1042156.7.peg.1776 or 1042156.7.peg.1508 or 1042156.7.peg.1110 or 1042156.7.peg.1532 or 1042156.7.peg.728 or 1042156.7.peg.1115

7. Acetyl Coenzyme A Acp Transacylase, EC 2.3.1.38
   acyl carrier protein + Acetyl-CoA <-> Acetyl-ACP + Coenzyme A  (cytosol)
   Genes: 1042156.7.peg.368 and 1042156.7.peg.364

8. Malonyl Coenzyme A-Acp Transacylase, EC 2.3.1.85
   acyl carrier protein + Malonyl-CoA <-> Coenzyme A + Malonyl-[acyl-carrier protein]  (cytosol)
   Genes: 1042156.7.peg.366

Subsystem: Fatty acid oxidation